One subsystem of AGORA2 Clostridium clostridioforme 90A1, a genome-scale metabolic model of Clostridium clostridioforme 90A1, version 2.01: 36 reactions and 42 genes.

reaction | equation | compartment | EC | gene rule | PMID
alcophosphamide:NAD+ oxidoreductase | Aldophosphamide + H+ + NADH <=> Alcophosphamide + NAD+ | cytosol | - | HMPREF1087_RS20655 or HMPREF1087_RS26910 or WP_002583250.1 or HMPREF1087_RS26905 or HMPREF1087_RS02650 or HMPREF1087_RS20660 or WP_002585977.1 or HMPREF1087_RS16275 or HMPREF1087_RS26450 | -
2-carboxybenzaldehyde dehydrogenase | H2O + NAD+ + o-Formylbenzoic acid <=> 2 H+ + NADH + Phthalate | cytosol | - | WP_002583313.1 or HMPREF1087_RS02320 | -
2-Hydroxy-6-oxo-6-(2-carboxyphenyl)-hexa-2,4-dienoate hydrolase | 2-Hydroxy-6-oxo-6-(2-carboxyphenyl)-hexa-2,4-dienoate + H2O <=> H+ + 2-Oxopent-4-enoate + Phthalate | cytosol | - | HMPREF1087_RS05125 | -
2-Hydroxy-6-oxo-(2-aminophenyl)-hexa-2,4-dienoate benzoylhydrolase | 2-Hydroxy-6-oxo-(2-aminophenyl)-hexa-2,4-dienoate + H2O <=> anthranilate + H+ + 2-Oxopent-4-enoate | cytosol | - | HMPREF1087_RS05125 | -
2-Hydroxy-6-oxo-octa-2,4-dienoate acylhydrolase | 2-Hydroxy-6-oxo-octa-2,4-dienoate + H2O <=> H+ + 2-Oxopent-4-enoate + Propionate | cytosol | - | HMPREF1087_RS05125 | -
Cyclohexylamine:oxygen oxidoreductase (deaminating) | Cyclohexylamine + H2O + O2 => Cyclohexanone + Hydrogen peroxide + Ammonium | cytosol | - | HMPREF1087_RS03760 or WP_002583525.1 | -
Cyanohydrin benzaldehyde-lyase | Cyanohydrin <=> hydrogen cyanide + Ketone | cytosol | - | WP_002588282.1 | -
cyclic-imide amidohydrolase (decyclicizing) | H2O + 2,5-Pyrroledione <=> H+ + Maleamate | cytosol | - | WP_002584222.1 or HMPREF1087_RS09390 or HMPREF1087_RS08690 or WP_038260202.1 or WP_002584659.1 or HMPREF1087_RS17595 | -
cis-3-Chloro-2-propene-1-ol:NAD+ oxidoreductase | cis-3-Chloro-2-propene-1-ol + NAD+ <=> cis-3-Chloroallyl aldehyde + H+ + NADH | cytosol | - | HMPREF1087_RS02650 or WP_002585977.1 or HMPREF1087_RS20660 or HMPREF1087_RS16275 or HMPREF1087_RS26450 or HMPREF1087_RS20655 or HMPREF1087_RS26910 or WP_002583250.1 or HMPREF1087_RS26905 | -
Cyromazine hydrolase | Cyclopropylmelamine + H2O + H+ <=> N-Cyclopropylammeline + Ammonium | cytosol | - | HMPREF1087_RS19790 | -
N-Cyclopropylammeline Hydrolase | N-Cyclopropylammeline + H2O + H+ <=> N-Cyclopropylammelide + Ammonium | cytosol | - | HMPREF1087_RS19790 | -
N-Cyclopropylammelide Hydrolase | N-Cyclopropylammelide + H2O + H+ <=> Cyanuric acid + Cyclopropylamine | cytosol | - | HMPREF1087_RS19790 | -
Dichloromethane chloride-lyase (chloride-hydrolysing) | Dichloromethane + H2O <=> 2 Hydrochloric Acid + formaldehyde | cytosol | - | WP_002583716.1 | -
formaldehyde:NAD+ oxidoreductase (mycothiol-formylating) | formaldehyde + Mycothiol + NAD+ <=> H+ + NADH + S-Formylmycothiol | cytosol | - | HMPREF1087_RS02320 or WP_002583313.1 | -
5-deoxy-5-fluorocytidine aminohydrolase | 5-Deoxy-5-fluorocytidine + H2O + H+ <=> 5-Deoxy-5-fluorouridine + Ammonium | cytosol | - | HMPREF1087_RS17345 | -
ATP:5-fluorouridine 5-phosphotransferase | 5-Fluorouridine + ATP <=> 5-Fluorouridine monophosphate + ADP | cytosol | - | HMPREF1087_RS08375 | -
5-fluorouridine monophosphate:diphosphate phospho-alpha-D-ribosyl-transferase | 5-Fluorouracil + H+ + 5-Phospho-alpha-D-ribose 1-diphosphate <=> 5-Fluorouridine monophosphate + Diphosphate | cytosol | - | WP_002583672.1 or HMPREF1087_RS04795 or WP_002583725.1 or HMPREF1087_RS05055 | -
ATP:guanidinoethyyl-methyl-phosphate phosphotransferase | ATP + Guanidinoethyl methyl phosphate <=> ADP + H+ + N-Phosphoguanidinoethyl methyl phosphate | cytosol | - | HMPREF1087_RS22035 | -
2-hydroxybiphenyl-2-sulfinate sulfohydrolase | H2O + 2-(2-Hydroxyphenyl)benzenesulfinate <=> 2-Hydroxybiphenyl + H+ + Sulfite | cytosol | - | HMPREF1087_RS27130 or HMPREF1087_RS27125 or WP_002584489.1 | -
Trichloroethanol:NAD+ Oxidoreductase | Chloral Hydrate + H+ + NADH => Trichloroethanol + H2O + NAD+ | cytosol | 1.1.1.1 | HMPREF1087_RS20655 or HMPREF1087_RS26905 or WP_002583250.1 or HMPREF1087_RS26910 or HMPREF1087_RS20660 or WP_002585977.1 or HMPREF1087_RS02650 or HMPREF1087_RS26450 or HMPREF1087_RS16275 | -
4-Hydroxymethylsalicylaldehyde: NAD+ Oxidoreductase | 2-Hydroxy-4-hydroxymethyl-benzaldehyde + H2O + NAD+ <=> 4-Hydroxymethylsalicylate + 2 H+ + NADH | cytosol | - | HMPREF1087_RS02320 or WP_002583313.1 | -
1-Hydroxy-2-naphthaldehyde: NAD+ Oxidoreductase | 1-Hydroxy-2-naphthaldehyde + H2O + NAD+ <=> 1-Hydroxy-2-naphthoate + 2 H+ + NADH | cytosol | - | WP_002583313.1 or HMPREF1087_RS02320 | -
4-hydroxy-5-phenyltetrahydro-1,3-oxazin-2-one:NAD+ oxidoreductase | 4-Hydroxy-5-phenyltetrahydro-1,3-oxazin-2-one + NAD+ <=> 5-Phenyl-1,3-oxazinane-2,4-dione + H+ + NADH | cytosol | - | HMPREF1087_RS02650 or WP_002585977.1 or HMPREF1087_RS20660 or HMPREF1087_RS16275 or HMPREF1087_RS26450 or HMPREF1087_RS20655 or HMPREF1087_RS26910 or WP_002583250.1 or HMPREF1087_RS26905 | -
4-Isopropenyl-2-oxy-cyclohexanecarboxyl-CoA Hydrolase | 4-Isopropenyl-2-ketocyclohexane-1-carboxyl-CoA + H2O <=> 3-Isopropenylpimelyl-CoA + H+ | cytosol | - | HMPREF1087_RS05125 | -
ATP:5-methyldeoxycytidine-5-phosphate phosphotransferase | ATP + Deoxy-5-methylcytidylate <=> 5-Methyldeoxycytidine diphosphate + ADP | cytosol | - | WP_002583368.1 | -
3-Methylsalicylaldehyde: NAD+ Oxidoreductase | H2O + 2-Hydroxy-3-methylbenzaldehyde + NAD+ <=> 3-Methylsalicylate + 2 H+ + NADH | cytosol | - | HMPREF1087_RS02320 or WP_002583313.1 | -
6-mercaptopurin:oxygen oxidoreductase | Thiopurine + 2 H2O + 2 O2 => 6-Thiourate + 2 Hydrogen peroxide | cytosol | - | WP_002585204.1 or WP_002587002.1 | -
1-Naphthaldehyde: NAD+ Oxidoreductase | 1-Naphthaldehyde + H2O + NAD+ <=> alpha-Naphthoic acid + 2 H+ + NADH | cytosol | - | WP_002583313.1 or HMPREF1087_RS02320 | -
2-Naphthaldehyde: NAD+ Oxidoreductase | 2-Naphthaldehyde + H2O + NAD+ <=> beta-Naphthoic acid + 2 H+ + NADH | cytosol | - | HMPREF1087_RS02320 or WP_002583313.1 | -
6-oxocyclohex-1-ene-1-carbonyl-CoA hydrolase (decyclizing) | 6-Ketoxycyclohex-1-ene-1-carboxyl-CoA + 2 H2O <=> 3-Hydroxypimelyl-CoA + H+ | cytosol | - | HMPREF1087_RS05125 | -
6-Oxo-2-hydroxy-7-(4-chlorophenyl)-3,8,8-trichloroocta-2E,4E,7E-trienoate hydrolase | 6-Oxo-2-hydroxy-7-(4-chlorophenyl)-3,8,8-trichloroocta-2E,4E,7E- trienoate + H2O <=> 2-(4-Chlorophenyl)-3,3-dichloropropenoate + H+ + 2-Hydroxy-3-chloropenta-2,4-dienoate | cytosol | - | HMPREF1087_RS05125 | -
2-phenyl-1,3-propanediol monocarbamate:NAD+ oxidoreductase | 2-Phenyl-1,3-propanediol monocarbamate + NAD+ <=> 3-Carbamoyl-2-phenylpropionaldehyde + H+ + NADH | cytosol | - | HMPREF1087_RS26450 or HMPREF1087_RS16275 or HMPREF1087_RS02650 or HMPREF1087_RS20660 or WP_002585977.1 or HMPREF1087_RS26905 or HMPREF1087_RS26910 or WP_002583250.1 or HMPREF1087_RS20655 | -
Styrene-oxide isomerase | Styrene oxide <=> phenylacetaldehyde | cytosol | - | WP_002583726.1 | -
trans-3-Chloro-2-propene-1-ol:NAD+ oxidoreductase | NAD+ + trans-3-Chloro-2-propene-1-ol <=> H+ + NADH + trans-3-Chloroallyl aldehyde | cytosol | - | HMPREF1087_RS02650 or WP_002585977.1 or HMPREF1087_RS20660 or HMPREF1087_RS16275 or HMPREF1087_RS26450 or HMPREF1087_RS20655 or HMPREF1087_RS26910 or WP_002583250.1 or HMPREF1087_RS26905 | -
6-thioinosine 5-monophosphate:NAD+ oxidoreductase | 6-Thioinosine 5-monophosphate + H2O + NAD+ <=> 6-Thioxanthine 5-monophosphate + H+ + NADH | cytosol | - | WP_002586956.1 | -
ATP:viomycin O-phosphotransferase | ATP + Viomycin <=> ADP + H+ + O-Phosphoviomycin | cytosol | - | WP_002586319.1 or WP_002587609.1 or WP_002587016.1 or WP_002587017.1 | -

Subsystem: Xenobiotics metabolism